A KEGG organism pathway
Organism: Mycobacterium orygis (Prokaryotes > Bacteria > Actinomycetota > Mycobacterium)
Derived from the reference map by orthology, which does not show that the pathway is active here.
Only part of this genome's gene assignments is listed here.

[Reaction sequence 1]
Step 1: beta-D-Glucose 6-phosphate => D-Glucono-1,5-lactone 6-phosphate. beta-D-Glucose 6-phosphate + NADP+ <=> D-Glucono-1,5-lactone 6-phosphate + NADPH + H+ (R02736, EC 1.1.1.363, 1.1.1.49). Catalysed by glucose-6-phosphate 1-dehydrogenase: MO_001204, zwf (MO_001554). Alternatively: beta-D-Glucose 6-phosphate + NAD+ <=> D-Glucono-1,5-lactone 6-phosphate + NADH + H+ (R10907, EC 1.1.1.363). Catalysed by glucose-6-phosphate 1-dehydrogenase: MO_001204, zwf.
Step 2: D-Glucono-1,5-lactone 6-phosphate => 6-Phospho-D-gluconate. D-Glucono-1,5-lactone 6-phosphate + H2O <=> 6-Phospho-D-gluconate (R02035, EC 3.1.1.31). Catalysed by 6-phosphogluconolactonase: pgl (MO_001552).
Step 3: 6-Phospho-D-gluconate => D-Ribulose 5-phosphate. 6-Phospho-D-gluconate + NADP+ <=> D-Ribulose 5-phosphate + CO2 + NADPH + H+ (R01528, EC 1.1.1.44). Catalysed by 6-phosphogluconate dehydrogenase: gnd (MO_001205), gndA (MO_001941). Alternatively: 6-Phospho-D-gluconate + NAD+ <=> D-Ribulose 5-phosphate + CO2 + NADH + H+ (R10221, EC 1.1.1.343). Catalysed by 6-phosphogluconate dehydrogenase: gnd, gndA.
Step 4: D-Ribulose 5-phosphate <=> D-Xylulose 5-phosphate (R01529, EC 5.1.3.1). Catalysed by ribulose-phosphate 3-epimerase: rpe (MO_001514).
Step 5: From the product of step 3: D-Ribulose 5-phosphate <=> D-Ribose 5-phosphate. D-Ribose 5-phosphate <=> D-Ribulose 5-phosphate (R01056, EC 5.3.1.6). Catalysed by ribose 5-phosphate isomerase B: MO_002588.
Step 6: D-Ribose 5-phosphate + D-Xylulose 5-phosphate <=> Sedoheptulose 7-phosphate + D-Glyceraldehyde 3-phosphate. Sedoheptulose 7-phosphate + D-Glyceraldehyde 3-phosphate <=> D-Ribose 5-phosphate + D-Xylulose 5-phosphate (R01641, EC 2.2.1.1). Catalysed by transketolase: tkt (MO_001556).
Step 7: Sedoheptulose 7-phosphate + D-Glyceraldehyde 3-phosphate <=> D-Erythrose 4-phosphate + D-Fructose 6-phosphate (R08575, EC 2.2.1.2). Catalysed by transaldolase: tal (MO_001555).
Step 8: D-Erythrose 4-phosphate + D-Xylulose 5-phosphate <=> D-Fructose 6-phosphate + D-Glyceraldehyde 3-phosphate. D-Fructose 6-phosphate + D-Glyceraldehyde 3-phosphate <=> D-Erythrose 4-phosphate + D-Xylulose 5-phosphate (R01067, EC 2.2.1.1). Catalysed by transketolase: tkt.
Step 9: D-Fructose 6-phosphate <=> alpha-D-Glucose 6-phosphate. alpha-D-Glucose 6-phosphate <=> D-Fructose 6-phosphate (R13199, EC 5.3.1.9). Catalysed by glucose-6-phosphate isomerase: pgi (MO_001009).
Step 10: alpha-D-Glucose 6-phosphate <=> beta-D-Glucose 6-phosphate (R02739, EC 5.3.1.9). Catalysed by glucose-6-phosphate isomerase: pgi.

[Reaction sequence 2]
Step 1: alpha-D-Glucose => alpha-D-Glucose 6-phosphate. ATP + alpha-D-Glucose <=> ADP + alpha-D-Glucose 6-phosphate (R01786, EC 2.7.1.2). Catalysed by glucokinase: MO_000691. Alternatively: Polyphosphate + alpha-D-Glucose <=> Polyphosphate + alpha-D-Glucose 6-phosphate (R02189, EC 2.7.1.63). Catalysed by polyphosphate glucokinase: MO_002823.
Step 2: alpha-D-Glucose 6-phosphate <=> D-Fructose 6-phosphate. Reaction R13199 (pgi), as in step 9 of reaction sequence 1.
Step 3: D-Fructose 6-phosphate => D-Fructose 1,6-bisphosphate. ATP + D-Fructose 6-phosphate <=> ADP + D-Fructose 1,6-bisphosphate (R00756, EC 2.7.1.11). Catalysed by 6-phosphofructokinase 2: MO_002131; ATP-dependent phosphofructokinase / diphosphate-dependent phosphofructokinase: MO_003152.
Step 4: D-Fructose 1,6-bisphosphate <=> Glycerone phosphate + D-Glyceraldehyde 3-phosphate (R01068, EC 4.1.2.13). Catalysed by fructose-bisphosphate aldolase, class II: fbaA (MO_000384).
Step 5: Glycerone phosphate <=> D-Glyceraldehyde 3-phosphate. D-Glyceraldehyde 3-phosphate <=> Glycerone phosphate (R01015, EC 5.3.1.1). Catalysed by triosephosphate isomerase (TIM): tpiA (MO_001543).
Step 6: D-Glyceraldehyde 3-phosphate <=> 3-Phospho-D-glyceroyl phosphate. D-Glyceraldehyde 3-phosphate + Orthophosphate + NAD+ <=> 3-Phospho-D-glyceroyl phosphate + NADH + H+ (R01061, EC 1.2.1.12). Catalysed by glyceraldehyde 3-phosphate dehydrogenase (phosphorylating): gap (MO_001541).
Step 7: 3-Phospho-D-glyceroyl phosphate <=> 3-Phospho-D-glycerate. ATP + 3-Phospho-D-glycerate <=> ADP + 3-Phospho-D-glyceroyl phosphate (R01512, EC 2.7.2.3). Catalysed by phosphoglycerate kinase: MO_001542.
Step 8: 3-Phospho-D-glycerate <=> 2-Phospho-D-glycerate. 2-Phospho-D-glycerate <=> 3-Phospho-D-glycerate (R01518, EC 5.4.2.11). Catalysed by 2,3-bisphosphoglycerate-dependent phosphoglycerate mutase: MO_000517.
Step 9: 2-Phospho-D-glycerate <=> Phosphoenolpyruvate. 2-Phospho-D-glycerate <=> Phosphoenolpyruvate + H2O (R00658, EC 4.2.1.11). Catalysed by enolase 1/2/3: eno (MO_001099).
Step 10: Phosphoenolpyruvate => Pyruvate. ATP + Pyruvate <=> ADP + Phosphoenolpyruvate (R00200, EC 2.7.1.40). Catalysed by pyruvate kinase: pyk (MO_001716).

[Reaction sequence 3]
Step 1: Acetyl-CoA + Oxaloacetate <=> Citrate. Citrate + CoA <=> Acetyl-CoA + H2O + Oxaloacetate (R00351, EC 2.3.3.1, 2.3.3.5). Catalysed by citrate synthase: MO_000949, MO_000955, MO_001214.
Step 2: Citrate => Isocitrate. Citrate <=> cis-Aconitate + H2O (R01325, EC 4.2.1.3). Catalysed by aconitate hydratase: acn (MO_001584). Then: Isocitrate <=> cis-Aconitate + H2O (R01900, EC 4.2.1.3). Catalysed by aconitate hydratase: acn. Alternatively: Citrate <=> Isocitrate (R01324, EC 4.2.1.3). Catalysed by aconitate hydratase: acn.
Step 3: Isocitrate => 2-Oxoglutarate. Isocitrate + NADP+ <=> Oxalosuccinate + NADPH + H+ (R01899, EC 1.1.1.42). Catalysed by isocitrate dehydrogenase: MO_000073, MO_003489. Then: Oxalosuccinate <=> 2-Oxoglutarate + CO2 (R00268, EC 1.1.1.42). Catalysed by isocitrate dehydrogenase: MO_000073, MO_003489. Alternatively: Isocitrate + NADP+ <=> 2-Oxoglutarate + CO2 + NADPH + H+ (R00267, EC 1.1.1.42). Catalysed by isocitrate dehydrogenase: MO_000073, MO_003489.
Step 4: 2-Oxoglutarate + Enzyme N6-(lipoyl)lysine => [Dihydrolipoyllysine-residue succinyltransferase] S-succinyldihydrolipoyllysine. 2-Oxoglutarate + Thiamin diphosphate <=> 3-Carboxy-1-hydroxypropyl-ThPP + CO2 (R00621, EC 1.2.4.2). Catalysed by multifunctional 2-oxoglutarate metabolism enzyme: MO_001339. Then: 3-Carboxy-1-hydroxypropyl-ThPP + Enzyme N6-(lipoyl)lysine <=> [Dihydrolipoyllysine-residue succinyltransferase] S-succinyldihydrolipoyllysine + Thiamin diphosphate (R03316, EC 1.2.4.2). Catalysed by multifunctional 2-oxoglutarate metabolism enzyme: MO_001339. Alternatively: 2-Oxoglutarate + Enzyme N6-(lipoyl)lysine <=> [Dihydrolipoyllysine-residue succinyltransferase] S-succinyldihydrolipoyllysine + CO2 (R01700, EC 1.2.4.2). Catalysed by multifunctional 2-oxoglutarate metabolism enzyme: MO_001339.
Step 5: [Dihydrolipoyllysine-residue succinyltransferase] S-succinyldihydrolipoyllysine => Succinyl-CoA + Enzyme N6-(dihydrolipoyl)lysine. Succinyl-CoA + Enzyme N6-(dihydrolipoyl)lysine <=> CoA + [Dihydrolipoyllysine-residue succinyltransferase] S-succinyldihydrolipoyllysine (R02570, EC 2.3.1.61). Catalysed by multifunctional 2-oxoglutarate metabolism enzyme: MO_001339.
Step 6: Enzyme N6-(dihydrolipoyl)lysine => Enzyme N6-(lipoyl)lysine. Enzyme N6-(dihydrolipoyl)lysine + NAD+ <=> Enzyme N6-(lipoyl)lysine + NADH + H+ (R07618, EC 1.8.1.4). Catalysed by dihydrolipoyl dehydrogenase: lpdA (MO_000489).
* Alternative to steps 4-5: 2-Oxoglutarate <=> Succinyl-CoA. 2 Reduced ferredoxin + Succinyl-CoA + CO2 + 2 H+ <=> 2 Oxidized ferredoxin + 2-Oxoglutarate + CoA (R01197, EC 1.2.7.11, 1.2.7.3). Catalysed by 2-oxoglutarate/2-oxoacid ferredoxin oxidoreductase subunit alpha: MO_002576; 2-oxoglutarate/2-oxoacid ferredoxin oxidoreductase subunit beta: MO_002575.
Step 7: Succinyl-CoA <=> Succinate. ATP + Succinate + CoA <=> ADP + Orthophosphate + Succinyl-CoA (R00405, EC 6.2.1.5). Catalysed by succinyl-CoA synthetase alpha subunit: sucD (MO_001016); succinyl-CoA synthetase beta subunit: sucC (MO_001015).
Step 8: Succinate <=> Fumarate. Quinone + Succinate <=> Hydroquinone + Fumarate (R02164, EC 1.3.5.1). Catalysed by succinate dehydrogenase flavoprotein subunit: MO_000263, sdhA (MO_003466); succinate dehydrogenase iron-sulfur subunit: MO_000262, MO_003467; succinate dehydrogenase cytochrome b subunit: sdhC (MO_003464); succinate dehydrogenase membrane anchor subunit: MO_003465; succinate dehydrogenase flavoprotein subunit: frdA (MO_001665); succinate dehydrogenase iron-sulfur subunit: sdhB (MO_001666); succinate dehydrogenase subunit C: MO_001667; succinate dehydrogenase subunit D: frdD (MO_001668).
Step 9: Fumarate <=> (S)-Malate. (S)-Malate <=> Fumarate + H2O (R01082, EC 4.2.1.2). Catalysed by fumarate hydratase, class II: MO_001181.
Step 10: (S)-Malate => Oxaloacetate. (S)-Malate + NAD+ <=> Oxaloacetate + NADH + H+ (R00342, EC 1.1.1.37). Catalysed by malate dehydrogenase: MO_001331. Alternatively: (S)-Malate + Quinone <=> Oxaloacetate + Hydroquinone (R00361, EC 1.1.5.4). Catalysed by malate dehydrogenase (quinone): mqo (MO_002980).

[Reaction sequence 4 (genes listed for only part of it)]
Step 1: Oxaloacetate + Propanoyl-CoA <=> 2-Methylcitrate. 2-Methylcitrate + CoA <=> Propanoyl-CoA + Oxaloacetate + H2O (R00931, EC 2.3.3.5). Catalysed by 2-methylcitrate synthase: MO_001214.
Step 2: 2-Methylcitrate => 2-Methyl-trans-aconitate. Reaction R11263.
Step 3: 2-Methyl-trans-aconitate => (Z)-But-2-ene-1,2,3-tricarboxylate. Reaction R11264.
* Alternative to steps 2-3: 2-Methylcitrate => (Z)-But-2-ene-1,2,3-tricarboxylate. 2-Methylcitrate <=> (Z)-But-2-ene-1,2,3-tricarboxylate + H2O (R04424, EC 4.2.1.79). Catalysed by 2-methylcitrate dehydratase: prpD (MO_001213).
Step 4: (Z)-But-2-ene-1,2,3-tricarboxylate <=> (2S,3R)-3-Hydroxybutane-1,2,3-tricarboxylate. (2S,3R)-3-Hydroxybutane-1,2,3-tricarboxylate <=> (Z)-But-2-ene-1,2,3-tricarboxylate + H2O (R04425, EC 4.2.1.99). Catalysed by aconitate hydratase A / 2-methylisocitrate dehydratase: acn.
Step 5: (2S,3R)-3-Hydroxybutane-1,2,3-tricarboxylate <=> Succinate. (2S,3R)-3-Hydroxybutane-1,2,3-tricarboxylate <=> Pyruvate + Succinate (R00409, EC 4.1.3.30). Catalysed by isocitrate/methylisocitrate lyase: aceA (MO_000494), aceA (MO_002015).
Step 6: Succinate <=> Fumarate. Reaction R02164 (MO_000263, sdhA, MO_000262, MO_003467, sdhC, MO_003465, frdA, sdhB, MO_001667, frdD), as in step 8 of reaction sequence 3.
Step 7: Fumarate <=> (S)-Malate. Reaction R01082 (MO_001181), as in step 9 of reaction sequence 3.
Step 8: (S)-Malate => Oxaloacetate. Reaction R00342 (MO_001331), as in step 10 of reaction sequence 3. Alternatively: Reaction R00361 (mqo), as in step 10 of reaction sequence 3.

[Reaction sequence 5]
Step 1: Acetyl-CoA + Oxaloacetate <=> Citrate. Reaction R00351 (MO_000949, MO_000955, MO_001214), as in step 1 of reaction sequence 3.
Step 2: Citrate => cis-Aconitate. Reaction R01325 (acn), as in step 2 of reaction sequence 3.
Step 3: cis-Aconitate => Isocitrate. Reaction R01900 (acn), as in step 2 of reaction sequence 3.
Step 4: Isocitrate => Glyoxylate. Isocitrate <=> Succinate + Glyoxylate (R00479, EC 4.1.3.1). Catalysed by isocitrate/methylisocitrate lyase: aceA.
Step 5: Acetyl-CoA + Glyoxylate <=> (S)-Malate. (S)-Malate + CoA <=> Acetyl-CoA + H2O + Glyoxylate (R00472, EC 2.3.3.9). Catalysed by malate synthase: MO_001934.
Step 6: (S)-Malate <=> Oxaloacetate. Reaction R00342 (MO_001331), as in step 10 of reaction sequence 3.

[Reaction sequence 6]
Step 1: Glycine + Lipoylprotein <=> [Protein]-S8-aminomethyldihydrolipoyllysine + CO2 (R03425, EC 1.4.4.2). Catalysed by glycine cleavage system P protein (glycine dehydrogenase): gcvP (MO_001929).
Step 2: [Protein]-S8-aminomethyldihydrolipoyllysine + Tetrahydrofolate <=> Dihydrolipoylprotein + 5,10-Methylenetetrahydrofolate + Ammonia (R04125, EC 2.1.2.10). Catalysed by glycine cleavage system T protein (aminomethyltransferase): gcvT (MO_002314).
Step 3: Dihydrolipoylprotein => Lipoylprotein. Dihydrolipoylprotein + NAD+ <=> Lipoylprotein + NADH + H+ (R03815, EC 1.8.1.4). Catalysed by dihydrolipoyl dehydrogenase: lpdA.
Step 4: From the substrate of step 2: Glycine + Tetrahydrofolate => Ammonia + 5,10-Methylenetetrahydrofolate. Glycine + Tetrahydrofolate + NAD+ <=> 5,10-Methylenetetrahydrofolate + Ammonia + CO2 + NADH + H+ (R01221, EC 1.4.1.27). Catalysed by glycine cleavage system P protein (glycine dehydrogenase): gcvP; dihydrolipoyl dehydrogenase: lpdA; glycine cleavage system T protein (aminomethyltransferase): gcvT; glycine cleavage system H protein: gcvH (MO_001924).

[Reaction sequence 7]
Step 1: 3-Phospho-D-glycerate => 3-Phosphonooxypyruvate. 3-Phospho-D-glycerate + NAD+ <=> 3-Phosphonooxypyruvate + NADH + H+ (R01513, EC 1.1.1.95). Catalysed by D-3-phosphoglycerate dehydrogenase / 2-oxoglutarate reductase: serA (MO_000775), serA (MO_003134).
Step 2: 3-Phosphonooxypyruvate => O-Phospho-L-serine. O-Phospho-L-serine + 2-Oxoglutarate <=> 3-Phosphonooxypyruvate + L-Glutamate (R04173, EC 2.6.1.52). Catalysed by phosphoserine aminotransferase: serC (MO_000944).
Step 3: O-Phospho-L-serine => L-Serine. O-Phospho-L-serine + H2O <=> L-Serine + Orthophosphate (R00582, EC 3.1.3.3). Catalysed by phosphoserine phosphatase: serB (MO_003187).

[Reaction sequence 8]
Step 1: Propanoyl-CoA => (S)-Methylmalonyl-CoA. ATP + Propanoyl-CoA + HCO3- <=> ADP + Orthophosphate + (S)-Methylmalonyl-CoA (R01859, EC 6.4.1.3). Catalysed by acetyl-CoA/propionyl-CoA/long-chain acyl-CoA carboxylase, biotin carboxylase, biotin carboxyl carrier protein: MO_003431; acetyl-CoA/propionyl-CoA carboxylase carboxyl transferase subunit: MO_002356; propionyl-CoA/long-chain acyl-CoA carboxylase carboxyl transferase subunit: MO_003426; acyl-CoA carboxylase epsilon subunit: MO_003427.
Step 2: (S)-Methylmalonyl-CoA => (R)-Methylmalonyl-CoA. (R)-Methylmalonyl-CoA <=> (S)-Methylmalonyl-CoA (R02765, EC 5.1.99.1). Catalysed by methylmalonyl-CoA/ethylmalonyl-CoA epimerase: mce (MO_001421).
Step 3: (R)-Methylmalonyl-CoA <=> Succinyl-CoA (R00833, EC 5.4.99.2). Catalysed by methylmalonyl-CoA mutase: mutA (MO_001602), scpA (MO_001603).

[Reaction sequence 9]
Step 1: L-Serine => O-Acetyl-L-serine. L-Serine + Acetyl-CoA <=> O-Acetyl-L-serine + CoA (R00586, EC 2.3.1.30). Catalysed by serine O-acetyltransferase: cysE (MO_002452).
Step 2: O-Acetyl-L-serine + Hydrogen sulfide => L-Cysteine. O-Acetyl-L-serine + Hydrogen sulfide <=> L-Cysteine + Acetate (R00897, EC 2.5.1.47). Catalysed by cysteine synthase: cysK (MO_002451), MO_003838.

[Reaction sequence 10]
Step 1: Acetyl-CoA <=> Acetyl phosphate. Acetyl-CoA + Orthophosphate <=> CoA + Acetyl phosphate (R00230, EC 2.3.1.8). Catalysed by phosphate acetyltransferase: pta (MO_000431).
Step 2: Acetyl phosphate <=> Acetate. ATP + Acetate <=> ADP + Acetyl phosphate (R00315, EC 2.7.2.1). Catalysed by acetate kinase: MO_000432.

[Reaction sequence 11 (genes listed for only part of it)]
Step 1: CO2 + D-Ribulose 1,5-bisphosphate => 3-Phospho-D-glycerate. Reaction R00024.
Step 2: 3-Phospho-D-glycerate <=> 3-Phospho-D-glyceroyl phosphate. Reaction R01512 (MO_001542), as in step 7 of reaction sequence 2.
Step 3: 3-Phospho-D-glyceroyl phosphate <=> D-Glyceraldehyde 3-phosphate. Reaction R01061 (gap), as in step 6 of reaction sequence 2.
Step 4: D-Glyceraldehyde 3-phosphate <=> Glycerone phosphate. Reaction R01015 (tpiA), as in step 5 of reaction sequence 2.
Step 5: D-Glyceraldehyde 3-phosphate + Glycerone phosphate <=> D-Fructose 1,6-bisphosphate. Reaction R01068 (fbaA), as in step 4 of reaction sequence 2.
Step 6: D-Fructose 1,6-bisphosphate => D-Fructose 6-phosphate. D-Fructose 1,6-bisphosphate + H2O <=> D-Fructose 6-phosphate + Orthophosphate (R00762, EC 3.1.3.11). Catalysed by fructose-1,6-bisphosphatase II: glpX (MO_001182).
Step 7: D-Fructose 6-phosphate + D-Glyceraldehyde 3-phosphate <=> D-Erythrose 4-phosphate + D-Xylulose 5-phosphate. Reaction R01067 (tkt), as in step 8 of reaction sequence 1.
Step 8: D-Erythrose 4-phosphate + Glycerone phosphate => Sedoheptulose 1,7-bisphosphate. Sedoheptulose 1,7-bisphosphate <=> Glycerone phosphate + D-Erythrose 4-phosphate (R01829, EC 4.1.2.13). Catalysed by fructose-bisphosphate aldolase, class II: fbaA.
Step 9: From the product of step 7: D-Erythrose 4-phosphate + D-Fructose 6-phosphate <=> Sedoheptulose 7-phosphate + D-Glyceraldehyde 3-phosphate. Reaction R08575 (tal), as in step 7 of reaction sequence 1.
Step 10: From the product of step 8: Sedoheptulose 1,7-bisphosphate => Sedoheptulose 7-phosphate. Reaction R01845.
Step 11: Sedoheptulose 7-phosphate + D-Glyceraldehyde 3-phosphate <=> D-Ribose 5-phosphate + D-Xylulose 5-phosphate. Reaction R01641 (tkt), as in step 6 of reaction sequence 1.
Step 12: D-Ribose 5-phosphate <=> D-Ribulose 5-phosphate. Reaction R01056 (MO_002588), as in step 5 of reaction sequence 1.
Step 13: From the product of step 11: D-Xylulose 5-phosphate <=> D-Ribulose 5-phosphate. Reaction R01529 (rpe), as in step 4 of reaction sequence 1.
Step 14: D-Ribulose 5-phosphate => D-Ribulose 1,5-bisphosphate. Reaction R01523.

[Reaction sequence 12 (genes listed for only part of it)]
Step 1: Acetyl-CoA <=> Pyruvate. 2 Reduced ferredoxin + Acetyl-CoA + CO2 + 2 H+ <=> 2 Oxidized ferredoxin + Pyruvate + CoA (R01196, EC 1.2.7.11). Catalysed by 2-oxoglutarate/2-oxoacid ferredoxin oxidoreductase subunit alpha: MO_002576; 2-oxoglutarate/2-oxoacid ferredoxin oxidoreductase subunit beta: MO_002575.
Step 2: Pyruvate => Phosphoenolpyruvate. ATP + Pyruvate + Orthophosphate <=> AMP + Phosphoenolpyruvate + Diphosphate (R00206, EC 2.7.9.1). Catalysed by pyruvate, orthophosphate dikinase: MO_001210.
Step 3: Phosphoenolpyruvate => Oxaloacetate. Reaction R00345.
* Alternative to steps 2-3: Pyruvate => Oxaloacetate. ATP + Pyruvate + HCO3- <=> ADP + Orthophosphate + Oxaloacetate (R00344, EC 6.4.1.1). Catalysed by pyruvate carboxylase: MO_003102.
Step 4: Oxaloacetate <=> (S)-Malate. Reaction R00342 (MO_001331), as in step 10 of reaction sequence 3.
Step 5: (S)-Malate <=> Fumarate. Reaction R01082 (MO_001181), as in step 9 of reaction sequence 3.
Step 6: Fumarate <=> Succinate. Reaction R02164 (MO_000263, sdhA, MO_000262, MO_003467, sdhC, MO_003465, frdA, sdhB, MO_001667, frdD), as in step 8 of reaction sequence 3.
Step 7: Succinate <=> Succinyl-CoA. Reaction R00405 (sucD, sucC), as in step 7 of reaction sequence 3.
Step 8: Succinyl-CoA <=> 2-Oxoglutarate. Reaction R01197 (MO_002576, MO_002575), as in the alternative to steps 4-5 of reaction sequence 3.
Step 9: 2-Oxoglutarate <=> Isocitrate. Reaction R00267 (MO_000073, MO_003489), as in step 3 of reaction sequence 3.
Step 10: Isocitrate => cis-Aconitate. Reaction R01900 (acn), as in step 2 of reaction sequence 3.
Step 11: cis-Aconitate => Citrate. Reaction R01325 (acn), as in step 2 of reaction sequence 3.
Step 12: Citrate => (3S)-Citryl-CoA. Reaction R01322.
Step 13: (3S)-Citryl-CoA => Oxaloacetate + Acetyl-CoA. Reaction R00354.

[Further reactions]
* Acetyl-CoA => Malonyl-CoA. ATP + Acetyl-CoA + HCO3- <=> ADP + Orthophosphate + Malonyl-CoA (R00742, EC 6.4.1.2). Catalysed by acetyl-CoA carboxylase biotin carboxyl carrier protein: MO_003365; acetyl-CoA/propionyl-CoA/long-chain acyl-CoA carboxylase, biotin carboxylase, biotin carboxyl carrier protein: MO_003431; acetyl-CoA/propionyl-CoA carboxylase carboxyl transferase subunit: MO_002356.
* 3-Hydroxypropionyl-CoA => Propenoyl-CoA. 3-Hydroxypropionyl-CoA <=> Propenoyl-CoA + H2O (R03045, EC 4.2.1.17). Catalysed by 3-hydroxyacyl-CoA dehydrogenase / enoyl-CoA hydratase / 3-hydroxybutyryl-CoA epimerase: fadB (MO_000920).
* Crotonoyl-CoA <=> (S)-3-Hydroxybutanoyl-CoA. (S)-3-Hydroxybutanoyl-CoA <=> Crotonoyl-CoA + H2O (R03026, EC 4.2.1.17). Catalysed by 3-hydroxyacyl-CoA dehydrogenase / enoyl-CoA hydratase / 3-hydroxybutyryl-CoA epimerase: fadB.
* (S)-3-Hydroxybutanoyl-CoA <=> Acetoacetyl-CoA. (S)-3-Hydroxybutanoyl-CoA + NAD+ <=> Acetoacetyl-CoA + NADH + H+ (R01975, EC 1.1.1.35). Catalysed by 3-hydroxyacyl-CoA dehydrogenase / enoyl-CoA hydratase / 3-hydroxybutyryl-CoA epimerase: fadB.
* Acetoacetyl-CoA <=> Acetyl-CoA. 2 Acetyl-CoA <=> CoA + Acetoacetyl-CoA (R00238, EC 2.3.1.9). Catalysed by acetyl-CoA C-acetyltransferase: MO_000258, MO_000919, MO_000975, MO_001154, MO_001422, MO_001964, MO_003679, MO_003703, MO_003713.
* (2S)-Ethylmalonyl-CoA <=> (2R)-Ethylmalonyl-CoA (R09979, EC 5.1.99.1). Catalysed by methylmalonyl-CoA/ethylmalonyl-CoA epimerase: mce.
* Glycine => L-Serine. 5,10-Methylenetetrahydrofolate + Glycine + H2O <=> Tetrahydrofolate + L-Serine (R00945, EC 2.1.2.1). Catalysed by glycine hydroxymethyltransferase: glyA (MO_000077), glyA (MO_001176).
* (S)-Malate <=> Pyruvate. (S)-Malate + NAD+ <=> Pyruvate + CO2 + NADH + H+ (R00214, EC 1.1.1.38). Catalysed by malate dehydrogenase (oxaloacetate-decarboxylating): MO_002449.
* Acetate => Acetyl-CoA. ATP + Acetate + CoA <=> AMP + Diphosphate + Acetyl-CoA (R00235, EC 6.2.1.1). Catalysed by acetyl-CoA synthetase: acs (MO_003820).
* 10-Formyltetrahydrofolate => 5,10-Methenyltetrahydrofolate. 5,10-Methenyltetrahydrofolate + H2O <=> 10-Formyltetrahydrofolate + H+ (R01655, EC 3.5.4.9). Catalysed by methylenetetrahydrofolate dehydrogenase (NADP+) / methenyltetrahydrofolate cyclohydrolase: MO_003508.
* 5,10-Methenyltetrahydrofolate => 5,10-Methylenetetrahydrofolate. 5,10-Methylenetetrahydrofolate + NADP+ <=> 5,10-Methenyltetrahydrofolate + NADPH (R01220, EC 1.5.1.5). Catalysed by methylenetetrahydrofolate dehydrogenase (NADP+) / methenyltetrahydrofolate cyclohydrolase: MO_003508.
* 3-Oxopropanoate => Acetyl-CoA. 3-Oxopropanoate + CoA + NAD+ <=> Acetyl-CoA + CO2 + NADH + H+ (R00705, EC 1.2.1.18, 1.2.1.27). Catalysed by malonate-semialdehyde dehydrogenase (acetylating) / methylmalonate-semialdehyde dehydrogenase: MO_000806.
* 3-Oxopropanoate => Acetyl-CoA. 3-Oxopropanoate + CoA + NADP+ <=> Acetyl-CoA + CO2 + NADPH + H+ (R00706, EC 1.2.1.18). Catalysed by malonate-semialdehyde dehydrogenase (acetylating) / methylmalonate-semialdehyde dehydrogenase: MO_000806.
* D-Ribose 5-phosphate <=> 5-Phospho-alpha-D-ribose 1-diphosphate. ATP + D-Ribose 5-phosphate <=> AMP + 5-Phospho-alpha-D-ribose 1-diphosphate (R01049, EC 2.7.6.1). Catalysed by ribose-phosphate pyrophosphokinase: MO_001092.
* Pyruvate => Acetyl-CoA. Pyruvate + CoA + NAD+ <=> Acetyl-CoA + CO2 + NADH + H+ (R00209, EC 1.2.1.104). Catalysed by pyruvate dehydrogenase E1 component: aceE (MO_002350); dihydrolipoyl dehydrogenase: lpdA; pyruvate dehydrogenase E2 component (dihydrolipoyllysine-residue acetyltransferase): sucB (MO_002318).
* (S)-3-Hydroxybutanoyl-CoA <=> Acetoacetyl-CoA. (S)-3-Hydroxybutanoyl-CoA + NADP+ <=> Acetoacetyl-CoA + NADPH + H+ (R01976, EC 1.1.1.157). Catalysed by 3-hydroxybutyryl-CoA dehydrogenase: fadB2 (MO_000495), MO_001821.
* 2-Oxoglutarate => Succinyl-CoA. 2-Oxoglutarate + CoA + NAD+ <=> Succinyl-CoA + CO2 + NADH + H+ (R08549, EC 1.2.1.105). Catalysed by dihydrolipoyl dehydrogenase: lpdA; multifunctional 2-oxoglutarate metabolism enzyme: MO_001339.
* alpha-D-Glucose 6-phosphate <=> beta-D-Fructose 6-phosphate (R02740, EC 5.3.1.9). Catalysed by glucose-6-phosphate isomerase: pgi.
* L-Serine => Ammonia + Pyruvate. L-Serine <=> Pyruvate + Ammonia (R00220, EC 4.3.1.17, 4.3.1.19). Catalysed by L-serine dehydratase: MO_000076; threonine dehydratase: ilvA (MO_001673).
* Formaldehyde => Formate. S-(Hydroxymethyl)glutathione + NAD+ <=> S-Formylglutathione + NADH + H+ (R06983, EC 1.1.1.284). Catalysed by S-(hydroxymethyl)glutathione dehydrogenase / alcohol dehydrogenase: MO_000816.

This pathway is Carbon metabolism - Mycobacterium orygis.
KEGG pathway mory01200
Class: Pathway map

Carbon metabolism is the most basic aspect of life. This map presents an overall view of central carbon metabolism, where the number of carbons is shown for each compound denoted by a circle, excluding a cofactor (CoA, CoM, THF, or THMPT) that is replaced by an asterisk. The map contains carbon utilization pathways of glycolysis (map00010), pentose phosphate pathway (map00030), and citrate cycle (map00020), and six known carbon fixation pathways (map00710 and map00720) as well as some pathways of methane metabolism (map00680). The six carbon fixation pathways are: (1) reductive pentose phosphate cycle (Calvin cycle) in plants and cyanobacteria that perform oxygenic photosynthesis, (2) reductive citrate cycle in photosynthetic green sulfur bacteria and some chemolithoautotrophs, (3) 3-hydroxypropionate bi-cycle in photosynthetic green nonsulfur bacteria, two variants of 4-hydroxybutyrate pathways in Crenarchaeota called (4) hydroxypropionate-hydroxybutyrate cycle and (5) dicarboxylate-hydroxybutyrate cycle, and (6) reductive acetyl-CoA pathway in methanogenic bacteria.

[Modules complete in this genome]
* Serine biosynthesis, glycerate-3P => serine (M00020)
* Cysteine biosynthesis, serine => cysteine (M00021)
* Citrate cycle, first carbon oxidation, oxaloacetate => 2-oxoglutarate (M00010)
* Citrate cycle, second carbon oxidation, 2-oxoglutarate => oxaloacetate (M00011)
* Glyoxylate cycle (M00012)
* Glycolysis, core module involving three-carbon compounds (M00002)
* Pentose phosphate pathway (Pentose phosphate cycle) (M00004)
* PRPP biosynthesis, ribose-5P => PRPP (M00005)
* Pentose phosphate pathway, oxidative phase, glucose-6P => ribulose-5P (M00006)
* Glycolysis (Embden-Meyerhof pathway), glucose => pyruvate (M00001)
* Pentose phosphate pathway, non-oxidative phase, fructose-6P => ribose-5P (M00007)
* Citrate cycle (TCA cycle, Krebs cycle) (M00009)
* Propanoyl-CoA metabolism, propanoyl-CoA => succinyl-CoA (M00741)
* Glycine cleavage system (M00621)
* Phosphate acetyltransferase-acetate kinase pathway, acetyl-CoA => acetate (M00579)
* Pyruvate oxidation, pyruvate => acetyl-CoA (M00307)
* Methylcitrate cycle (M00982)
